DNA replication - Vibrio coralliilyticus OCN014
KEGG pathway vct03030
Organism: Vibrio coralliilyticus OCN014 (Prokaryotes > Bacteria > other Gammaproteobacteria > Vibrio)
The steps and any description are KEGG's general ones. This genome's genes are matched to them by orthology.
Only part of this genome's gene assignments is listed here.
Class: Genetic Information Processing > Replication and repair

A complex network of interacting proteins and enzymes is required for DNA replication. Generally, DNA replication follows a multistep enzymatic pathway. At the DNA replication fork, a DNA helicase (DnaB or MCM complex) precedes the DNA synthetic machinery and unwinds the duplex parental DNA in cooperation with the SSB or RPA. On the leading strand, replication occurs continuously in a 5 to 3 direction, whereas on the lagging strand, DNA replication occurs discontinuously by synthesis and joining of short Okazaki fragments. In prokaryotes, the leading strand replication apparatus consists of a DNA polymerase (pol III core), a sliding clamp (beta), and a clamp loader (gamma delta complex). The DNA primase (DnaG) is needed to form RNA primers. Normally, during replication of the lagging-strand DNA template, an RNA primer is removed either by an RNase H or by the 5 to 3 exonuclease activity of DNA pol I, and the DNA ligase joins the Okazaki fragments. In eukaryotes, three DNA polymerases (alpha, delta, and epsilon) have been identified. DNA primase forms a permanent complex with DNA polymerase alpha. PCNA and RFC function as a clamp and a clamp loader. FEN 1 and RNase H1 remove the RNA from the Okazaki fragments and DNA ligase I joins the DNA.

Genes
- ligA (JV59_02845): DNA ligase (NAD+) [K01972; EC 6.5.1.2]
- dnaG (JV59_01285): DNA primase [K02316; EC 2.7.7.101]
- dnaE (JV59_02525): DNA polymerase III subunit alpha [K02337; EC 2.7.7.7]
- holA (JV59_27100): DNA polymerase III subunit delta [K02340; EC 2.7.7.7]
- JV59_18170: DNA polymerase III subunit epsilon [K02342; EC 2.7.7.7]
- JV59_34830: DNA polymerase III subunit gamma/tau [K02343; EC 2.7.7.7]
- JV59_26615: DNA polymerase III subunit psi [K02344; EC 2.7.7.7]
